EMBL GEMs Phocaeicola abscessus CCUG 55929: genome-scale metabolic model of Phocaeicola abscessus CCUG 55929
Built automatically with CarveMe from the RefSeq genome (Machado et al. 2018, PMID 30192979).

The model has 1180 reactions, 932 metabolites and 419 genes. Metabolites by compartment: cytosol 655, periplasm 156, extracellular space 121.
The model file names no subsystems; reactions are grouped by the subsystem or pathway that their identifiers have in BiGG, VMH, KEGG or MetaCyc, so a group may be only a fragment of its pathway.

Subsystems (reactions, genes):
- Exchange and demand reactions: 119, 0
- Glycerophospholipid metabolism: 97, 8
- Nucleotide Salvage Pathway: 96, 37
- Cell Envelope Biosynthesis: 92, 23
- Transport, Inner Membrane: 79, 13
- Cofactor and Prosthetic Group Biosynthesis: 68, 49
- Alternate Carbon Metabolism: 66, 64
- Transport, Outer Membrane Porin: 62, 3
- Lipopolysaccharide Biosynthesis / Recycling: 39, 20
- Transport: 37, 21
- Transport, extracellular: 31, 6
- Inorganic Ion Transport and Metabolism: 24, 9
- Purine and Pyrimidine Biosynthesis: 21, 21
- Membrane Lipid Metabolism: 19, 4
- Methionine Metabolism: 18, 9
- Arginine and proline metabolism: 16, 11
- Glycolysis / Gluconeogenesis: 16, 18
- Valine, leucine, and isoleucine metabolism: 15, 10
- Tyrosine, Tryptophan, and Phenylalanine Metabolism: 15, 17
- Murein Recycling: 14, 12
- Histidine metabolism: 14, 10
- Murein Biosynthesis: 12, 4
- Folate Metabolism: 12, 8
- Threonine and Lysine Metabolism: 11, 8
- Pentose phosphate pathway: 11, 7
- Reactions with no subsystem: 10, 5
- Cysteine Metabolism: 9, 9
- Oxidative Phosphorylation: 9, 7
- Transport, Outer Membrane: 7, 2
- Nitrogen metabolism: 7, 6
- Glycine and Serine Metabolism: 7, 9
- 4 hydroxyphenylacetate catabolism: 6, 2
- NAD Metabolism: 6, 4
- Alanine and Aspartate Metabolism: 5, 6
- Amino acids and related molecules: 5, 4
- Pyruvate metabolism: 4, 4
- Vitamins and Cofactor Biosynthesis: 4, 1
- Lysine biosynthesis: 4, 3
- Amino Acid Metabolism: 4, 4
- Central Metabolism: 4, 6
- Glutamate metabolism: 4, 4
- Anaplerotic Reactions: 4, 3
- Nucleotide Metabolism: 3, 3
- Methylglyoxal Metabolism: 3, 3
- Butanoate metabolism: 3, 2
- Fatty Acid Metabolism: 3, 0
- Glycine, serine, alanine, and threonine metabolism: 3, 2
- Mannan Metabolism: 3, 1
- TCA cycle: 3, 2
- Tyrosine metabolism: 2, 1
- Lipids: 2, 1
- Fatty Acid Degradation: 2, 1
- Purine metabolism: 2, 0
- Carbohydrates and related molecules: 2, 2
- Pyrimidine metabolism: 2, 2
- Folate biosynthesis: 2, 1
- Riboflavin metabolism: 2, 2
- Citric Acid Cycle: 2, 2
- Fructose and mannose metabolism: 2, 3
- Biomass and maintenance functions: 2, 3
- Gluconeogenesis: 2, 0
- Pentose and glucuronate interconversions: 2, 1
- Energy Metabolism: 2, 3
- Aminosugars metabolism: 1, 0
- Nucleotides: 1, 1
- IMP Biosynthesis: 1, 1
- Glycerolipid metabolism: 1, 1
- Starch metabolism: 1, 1
- Pyrimidine catabolism: 1, 1
- Fatty acid activation: 1, 1
- Phosphate and sulfur: 1, 0
- Membrane bioenergetics: 1, 1
- Respiratory chain: 1, 2
- Galactose metabolism: 1, 0
- Glycine, serine and threonine metabolism: 1, 0
- One carbon pool by folate: 1, 2
- Glyoxylate Metabolism: 1, 1
- Glycogen Metabolism: 1, 1
- Calvin cycle/Pentose phosphate pathway: 1, 0
- Glutathione metabolism: 1, 1
- Laminarine Metabolism: 1, 1
- Starch and sucrose metabolism: 1, 2
- Terpenoid backbone biosynthesis: 1, 1
- Nicotinate and nicotinamide metabolism: 1, 1
- Photorespiration/Glyoxylate Degredation: 1, 1
- Cofactor Metabolism: 1, 0
- Glyoxylate and dicarboxylate metabolism: 1, 0
- Oxidoreduction of electron transfer metabolites: 1, 0
- Lipopolysaccharide biosynthesis: 1, 1
- Cofactor and Prosthetic Group Metabolism: 1, 2
- Thiamine metabolism: 1, 0

Biomass reaction Biomass reaction: 0.000215957 10-Formyltetrahydrofolate + 0.497466 L-Alanine + 0.000215957 S-Adenosyl-L-methionine + 0.286451 L-Arginine + 0.233442 L-Asparagine + 0.233442 L-Aspartate + 52.4155 ATP + 0.00504062 Calcium + 0.00504062 Chloride + 0.000557809 Coenzyme A + 9.68419e-05 Co2+ + 0.129292 CTP + 0.000686609 Cu2+ + 0.0886878 L-Cysteine + 0.0253397 DATP + 0.0261638 DCTP + 0.0261638 DGTP + 0.0253397 DTTP + 0.000215957 Flavin adenine dinucleotide oxidized + 0.00650293 Fe2+ + 0.00756142 Fe3+ + 0.254849 L-Glutamine + 0.254849 L-Glutamate + 0.59329 Glycine + 0.208303 GTP + 47.0666 H2O + 0.0917461 L-Histidine + 0.281354 L-Isoleucine + 0.189029 Potassium + 0.436303 L-Leucine + 0.332324 L-Lysine + 0.148832 L-Methionine + 0.00840103 Magnesium + 0.000215957 5,10-Methylenetetrahydrofolate + 0.000669178 Mn2+ + 9.68419e-05 Menaquinol 8 + 0.00177318 Nicotinamide adenine dinucleotide + 0.000432883 Nicotinamide adenine dinucleotide phosphate + 0.179414 L-Phenylalanine + 0.214074 L-Proline + 0.000215957 Pyridoxal 5'-phosphate + 0.000215957 Riboflavin + 0.208977 L-Serine + 0.004201 Sulfate + 0.000215957 5,6,7,8-Tetrahydrofolate + 0.000215957 Thiamine diphosphate + 0.245675 L-Threonine + 0.0550478 L-Tryptophan + 0.133541 L-Tyrosine + 0.0968419 Undecaprenyl-diphospho-N-acetylmuramoyl-(N-acetylglucosamine)-L-ala-D-glu-meso-2,6-diaminopimeloyl-D-ala-D-ala + 0.139553 UTP + 0.409798 L-Valine + 0.000330231 Zinc => 52.2462 ADP + 52.2462 H+ + 52.242 Phosphate + 0.749462 Diphosphate